Fructose and mannose metabolism in Escherichia coli MP021017 9
Subsystem of AGORA2 Escherichia coli MP021017 9, a genome-scale metabolic model of Escherichia coli MP021017 9, version 2.01. It holds 28 reactions and 56 genes.

reaction | equation | compartment | EC | gene rule | PMID
D-Fructose 2-phosphate phosphatase | beta-D-Fructose 2-phosphate + H2O <-> D-Fructose + H+ + phosphate | cytosol | - | WP_001301338.1 | -
Hexokinase (D-Fructose:ATP) | ATP + D-Fructose -> ADP + D-Fructose 6-phosphate + H+ | cytosol | 2.7.1.1, 2.7.1.4 | - | -
ADP:D-fructose-6-phosphate 1-phosphotransferase | ADP + D-Fructose 6-phosphate <-> AMP + D-Fructose 1,6-bisphosphate + H+ | cytosol | - | WP_001461830.1 or ECMP0210179_RS21175 or WP_001300603.1 | -
mannitol-1-phosphate 5-dehydrogenase | D-Mannitol 1-phosphate + NAD+ <-> D-Fructose 6-phosphate + H+ + NADH | cytosol | 1.1.1.17 | (WP_071524622.1 or WP_071524870.1 or WP_071597133.1 or WP_000645420.1 or WP_071525045.1 or WP_014640693.1 or WP_071528521.1 or ECMP0210179_RS20255) or (WP_071524622.1 or WP_071597133.1 or WP_071524870.1 or WP_000645420.1 or WP_071525045.1 or WP_014640693.1 or WP_071528521.1 or ECMP0210179_RS20255) | -
Mannose-6-Phosphate Isomerase | D-Mannose 6-phosphate <-> D-Fructose 6-phosphate | cytosol | 5.3.1.8 | ECMP0210179_RS11480 or WP_001409884.1 or ECMP0210179_RS08740 | -
sorbitol-6-phosphate dehydrogenase | NAD+ + D-Sorbitol 6-phosphate <-> D-Fructose 6-phosphate + H+ + NADH | cytosol | 1.1.1.140 | ECMP0210179_RS15295 or ECMP0210179_RS15295 | -
Ketohexokinase | ATP + D-Fructose -> ADP + D-Fructose 1-phosphate + H+ | cytosol | 2.7.1.3 | ECMP0210179_RS22350 | -
D-Fructose 1-Phosphate D-Glyceraldehyde-3-Phosphate-Lyase | D-Fructose 1-phosphate <-> Dihydroxyacetone phosphate + D-Glyceraldehyde | cytosol | 4.1.2.13 | (ECMP0210179_RS26730 or ECMP0210179_RS16570) or WP_001488970.1 | -
L-fuculose 1-phosphate aldolase | L-Fuculose 1-phosphate <-> Dihydroxyacetone phosphate + (S)-lactaldehyde | cytosol | 4.1.2.17 | ECMP0210179_RS15875 or ECMP0210179_RS17770 | -
Rhamnulose-1-phosphate aldolase | L-Rhamnulose 1-phosphate <-> Dihydroxyacetone phosphate + (S)-lactaldehyde | cytosol | 4.1.2.19 | WP_001411949.1 or ECMP0210179_RS21930 | -
Triokinase | ATP + D-Glyceraldehyde -> ADP + Glyceraldehyde 3-phosphate + H+ | cytosol | 2.7.1.28 | ECMP0210179_RS02800 or WP_000706344.1 | -
D-mannitol dehydrogenase | D-Mannitol + NAD+ <-> D-Fructose + H+ + NADH | cytosol | 1.1.1.67, 1.1.1.11 | ECMP0210179_RS11675 or WP_001005232.1 | -
xylose isomerase | D-glucose <-> D-Fructose | cytosol | 5.3.1.5 | (WP_001149592.1 or ECMP0210179_RS20050) or (ECMP0210179_RS22615 or WP_000789986.1) | -
ATP:erythritol 4-phosphotransferase | ATP + Erythritol <-> ADP + D-Erythritol 4-phosphate | cytosol | - | WP_001455606.1 or ECMP0210179_RS22055 | -
Fructose-2, 6-Bisphosphate 2-Phosphatase | beta-D-fructofuranose 2,6-bisphosphate(4-) + H2O -> D-Fructose 6-phosphate + phosphate | cytosol | 3.1.3.46 | ECMP0210179_RS02660 | -
L-fucose isomerase | L-fucose <-> L-fuculose | cytosol | 5.3.1.25 | WP_000724153.1 or ECMP0210179_RS15885 | -
L-fuculokinase | ATP + L-fuculose -> ADP + L-Fuculose 1-phosphate + H+ | cytosol | 2.7.1.51 | WP_001685426.1 or ECMP0210179_RS15890 | -
Fucokinase | ATP + L-fucose -> ADP + L-Fucose 1-phosphate + H+ | cytosol | 2.7.1.52 | WP_000091263.1 or ECMP0210179_RS12110 | -
Hexokinase (D-Mannose:ATP) | ATP + D-Mannose -> ADP + H+ + D-Mannose 6-phosphate | cytosol | 2.7.1.1, 2.7.1.7 | - | -
Phosphomannomutase | D-Mannose 1-phosphate <-> D-Mannose 6-phosphate | cytosol | 5.4.2.8 | ECMP0210179_RS11475 | -
Mannose-1-Phosphate Guanylyltransferase (GDP) | GDP + H+ + D-Mannose 1-phosphate -> GDP-alpha-D-mannose(2-) + phosphate | cytosol | 2.7.7.22 | ECMP0210179_RS11480 or ECMP0210179_RS11480 | -
GDP-D-Mannose Dehydratase | GDP-alpha-D-mannose(2-) -> GDP-4-dehydro-6-deoxy-alpha-D-mannose(2-) + H2O | cytosol | 4.2.1.47 | ECMP0210179_RS11500 or WP_001479399.1 | -
GDP-L-Fucose Synthase | GDP-4-dehydro-6-deoxy-alpha-D-mannose(2-) + H+ + NADPH -> GDP-L-fucose(2-) + NADP+ | cytosol | 1.1.1.271 | ECMP0210179_RS11495 | -
Alpha-galactosidase (EC 3.2.1.22) | H2O + mannotriose (beta-1,4) <-> D-Galactose + Melibiose | cytosol | 3.2.1.22 | ECMP0210179_RS23355 or ECMP0210179_RS25240 or WP_000433621.1 | -
mannitol 1 phosphatase | H2O + D-Mannitol 1-phosphate -> D-Mannitol + phosphate | cytosol | - | ECMP0210179_RS05085 | -
L-rhamnose isomerase | L-Rhamnose <-> L-Rhamnulose | cytosol | 5.3.1.14 | (WP_001685749.1 or ECMP0210179_RS21935) or (ECMP0210179_RS21935 or WP_001685749.1) | -
rhamnulokinase | ATP + L-Rhamnulose -> ADP + H+ + L-Rhamnulose 1-phosphate | cytosol | 2.7.1.5 | WP_001685750.1 or ECMP0210179_RS21940 | -
salicylaldehyde:NAD+ oxidoreductase | H2O + NAD+ + Salicylaldehyde <-> 2 H+ + NADH + Salicylic acid, o-Hydroxybenzoic acid | cytosol | - | WP_001410637.1 or WP_001397942.1 or ECMP0210179_RS19325 | -